One subsystem of AGORA2 Klebsiella pneumoniae VAKPC276, a genome-scale metabolic model of Klebsiella pneumoniae VAKPC276, version 2.01: 9 reactions and 17 genes.
Reactions are grouped by the subsystem they have in other AGORA2 strains.

- 4-hydroxybenzoate + H+ <-> CO2 + Phenol in the cytoplasm. 4 hydroxybenzoate carboxy lyase phenol forming, encoded by HK39_RS17435.
- Aryl dialkyl phosphate + H2O <-> Dialkyl phosphate + H+ + Phenol in the cytoplasm. Aryl dialkyl phosphate hydrolase, encoded by HK39_RS24265 or WP_002923203.1.
- 4-nitrophenyl phosphate(2-) + H2O -> H+ + phosphate + 4-Hydroxynitrobenzene, p-Nitrophenol in the cytoplasm. 4-Nitrophenyl phosphate phosphohydrolase (EC 3.1.3.1, 3.1.3.2, 3.1.3.41), encoded by WP_002904854.1 or HK39_RS23310 or WP_002902516.1 or WP_002904861.1 or WP_004232385.1 or WP_004151530.1 or WP_002895889.1.
- anthranilate + ATP <-> N-Adenylylanthranilate + Diphosphate in the cytoplasm. ATP:anthranilate N-adenylyltransferase, encoded by HK39_RS07485.
- 4-Aminobenzoate + 2 H+ + NADPH + O2 -> 4-Aminophenol + CO2 + H2O + NADP+ in the cytoplasm. 4-aminobenzoate,NADPH:oxygen oxidoreductase (1-hydroxylating, decarboxylating), encoded by WP_002887467.1 or HK39_RS11820.
- 4-Aminobenzoate + 2 H+ + NADH + O2 -> 4-Aminophenol + CO2 + H2O + NAD+ in the cytoplasm. 4-aminobenzoate,NADH:oxygen oxidoreductase (1-hydroxylating, decarboxylating), encoded by WP_002887467.1 or HK39_RS11820.
- Benzamide + H2O -> benzoate + Ammonium in the cytoplasm. Acylamide aminohydrolase (EC 3.5.1.4), encoded by HK39_RS05090 or HK39_RS12310.
- Digallate + H2O <-> 2 Gallate + H+ in the cytoplasm. Digallate acylhydrolase, encoded by WP_004151556.1.
- Dihydrophloroglucinol + H2O <-> 3-Hydroxy-5-oxohexanoate + H+ in the cytoplasm. Dihydrophloroglucinol hydrolase, encoded by HK39_RS02830.

Subsystem: Aminobenzoate degradation